One subsystem of 1496.1556.PATRIC.KEGGprot.bhi (csbl/cdifficile_diet_interactions), a genome-scale metabolic model of an organism or community that the file does not name: 3 reactions and 3 genes.
The model file names no subsystems; reactions are grouped by the subsystem or pathway that their identifiers have in BiGG, VMH, KEGG or MetaCyc, so a group may be only a fragment of its pathway.
Identifiers like vir:X953_15095 are KEGG genes, often of other species, which seem to stand in for this genome's matching genes.

reaction | equation | compartment | EC | gene rule | PMID
Sulfatide sulfohydrolase | Sulfatide + H2O <-> Cerebroside + Sulfate + H+ | cytosol | 3.1.6.1, 3.1.6.8 | vir:X953_15095 | -
Acylneuraminyl hydrolase | 5-acetamido-3,5-dideoxy-D-glycero-beta-D-galacto-non-2-ulopyranosonate + Cerebroside <-> GM4 + H2O | cytosol | 3.2.1.18 | tpyo:X956_00875 | -
R06099 | LacCer + H2O <-> alpha-D-Galactose + Glucocerebroside | cytosol | 3.2.1.23 | mbas:ALGA_0699 | -

Subsystem: Sphingolipid metabolism